One subsystem of Path2Models BMID000000142626, a genome-scale metabolic model of Yersinia enterocolitica subsp. palearctica serotype O:3 (strain DSM 13030 / CIP 106945 / Y11): 14 reactions and 11 genes.
The model assigns no subsystems; reactions are grouped by the KEGG pathway of their KEGG reaction, so a group may be only a fragment of its pathway. Arrows are two-way because the pipeline did not curate directions.

1. D-glyceraldehyde-3-phosphate aldose-ketose-isomerase, EC 5.3.1.1
   glycerone phosphate <=> D-glyceraldehyde 3-phosphate  (intracellular)
   Genes: tpiA [Y11_28361]

2. 1D-myo-Inositol 3-phosphate phosphohydrolase, EC 3.1.3.25
   H2O + 1D-myo-inositol 3-phosphate(2-) <=> myo-inositol + phosphate  (intracellular)
   Genes: Y11_RS04345 [Y11_09381] or suhB [Y11_42681]

3. myo-Inositol:NAD+ 2-oxidoreductase, EC 1.1.1.18
   H(+) + NADH(2-) + 2,4,6/3,5-pentahydroxycyclohexanone <=> myo-inositol + NAD(+)  (intracellular)
   Genes: Y11_RS14975 [Y11_31711]

4. 1D-myo-Inositol 4-phosphate phosphohydrolase, EC 3.1.3.25
   H2O + 1D-myo-inositol 4-phosphate(2-) <=> myo-inositol + phosphate  (intracellular)
   Genes: Y11_RS04345 [Y11_09381] or suhB [Y11_42681]

5. 1D-myo-Inositol 1-phosphate phosphohydrolase, EC 3.1.3.25
   H2O + 1D-myo-inositol 1-phosphate(2-) <=> myo-inositol + phosphate  (intracellular)
   Genes: Y11_RS04345 [Y11_09381] or suhB [Y11_42681]

6. 3-Oxopropanoate:NAD+ oxidoreductase (decarboxylating, CoA-acetylating), EC 1.2.1.-, 1.2.1.18, 1.2.1.27
   CoA + 3-oxopropanoate + NAD(+) <=> NADH(2-) + CO(2) + acetyl-CoA(4-)  (intracellular)
   Genes: Y11_RS14950 [Y11_31661]

7. 3-Oxopropanoate:NADP+ oxidoreductase (decarboxylating, CoA-acetylating), EC 1.2.1.-, 1.2.1.18
   CO(2) + acetyl-CoA(4-) + NADPH <=> CoA + 3-oxopropanoate + NADP(+)  (intracellular)
   Genes: Y11_RS14950 [Y11_31661]

8. D-chiro-inositol:NAD+ oxidoreductase, EC 1.1.1.18, 1.1.1.n6
   H(+) + NADH(2-) + 2D-2,3,5/4,6-pentahydroxycyclohexanone <=> 1D-chiro-inositol + NAD(+)  (intracellular)
   Genes: Y11_RS14975 [Y11_31711]

9. myo-inositol-hexakisphosphate 4-phosphohydrolase, EC 3.1.3.26, 3.1.3.62
   H2O + 1D-myo-inositol hexakisphosphate <=> 1D-myo-inositol 1,2,3,5,6-pentakisphosphate(10-) + phosphate  (intracellular)
   Genes: Y11_RS06930 [Y11_14891]

10. 1-Phosphatidyl-D-myo-inositol inositolphosphohydrolase, EC 3.1.4.3, 4.6.1.13
   H2O + a 1-phosphatidyl-1D-myo-inositol <=> 1,2-diacyl-sn-glycerol + 1D-myo-inositol 1-phosphate(2-)  (intracellular)
   Genes: Y11_RS04110 [Y11_08861]

11. 2,4,6/3,5-Pentahydroxycyclohexanone hydro-lyase, EC 4.2.1.44
   H(+) + 3D-3,5/4-trihydroxycyclohexane-1,2-dione + H2O <=> 2,4,6/3,5-pentahydroxycyclohexanone  (intracellular)
   Genes: iolE [Y11_31721]

12. 3D-(3,5/4)-Trihydroxycyclohexane-1,2-dione acylhydrolase (decyclizing), EC 3.7.1.-, 3.7.1.n2
   H(+) + 3D-3,5/4-trihydroxycyclohexane-1,2-dione + H2O <=> H(+) + 5-deoxy-D-glucuronate  (intracellular)
   Genes: iolD [Y11_31701]

13. 5-Deoxy-glucuranate isomerase, EC 5.3.1.-, 5.3.1.n1
   5-dehydro-2-deoxy-D-gluconate <=> 5-deoxy-D-glucuronate  (intracellular)
   Genes: iolB [Y11_31671]

14. ATP:5-dehydro-2-deoxy-D-gluconate 6-phosphotransferase, EC 2.7.1.92
   H(+) + 6-phosphonato-5-dehydro-2-deoxy-D-gluconate(3-) + ADP <=> 5-dehydro-2-deoxy-D-gluconate + ATP  (intracellular)
   Genes: Y11_RS14965 [Y11_31691]

Subsystem: Inositol phosphate metabolism